Pathway: Bacterial chemotaxis - Mycobacterium leprae Br4923
KEGG pathway mlb02030
Organism: Mycobacterium leprae Br4923 (Prokaryotes > Bacteria > Actinomycetota > Mycobacterium)
Projected from a reference pathway through KEGG orthologs, so not all of it need apply to this organism.
Only part of this genome's gene assignments is listed here.
Class: Cellular Processes > Cell motility

Interactions and regulation (reference wiring, genes placed by orthology):
- Key: -> activation, -| inhibition, => induced expression, =| repressed expression, --- binding, -+- dissociation, ..> indirect effect, -/- lost interaction, ... state change.
- D-Ribose -> MLBr00397 [rbsB]

Genes:
- MLBr00397: putative transporter protein [K10439]
